Pantothenate and CoA biosynthesis in Alistipes shahii
Subsystem of 328814.965 (emmamglass/ProbioticsAndWomensHealth), a genome-scale metabolic model of Alistipes shahii. It holds 12 reactions and 11 genes.
The model file names no subsystems; reactions are grouped by the subsystem or pathway that their identifiers have in BiGG, VMH, KEGG or MetaCyc, so a group may be only a fragment of its pathway.
The model names genes by KEGG entries, such as ash:AL1_08300. These are probably homologs, not this organism's own genes.

- 2 Pyruvate + H+ → CO2 + ALCTT in the cytosol. Acetolactate Synthase (EC 2.2.1.6), encoded by ash:AL1_08300 or ash:AL1_08310.
- ALCTT + NADPH + H+ ⇌ 2,3-Dihydroxy-isovalerate + NADP in the cytosol. 2,3-Dihydroxy-3-Methylbutanoate:Nadp+ Oxidoreductase (Isomerizing) (EC 1.1.1.86), encoded by afd:Alfi_1460.
- 2,3-Dihydroxy-isovalerate → H2O + 3-Methyl-2-oxobutanoate in the cytosol. 2,3-Dihydroxy-3-methylbutanoate hydro-lyase (EC 4.2.1.9), encoded by ash:AL1_08320.
- H2O + 3-Methyl-2-oxobutanoate + 5-10-Methylenetetrahydrofolate ⇌ 2-Dehydropantoate + Tetrahydrofolate in the cytosol. 3-CH3-2-OXOBUTANOATE-OH-CH3-XFER-RXN (EC 2.1.2.11), encoded by afd:Alfi_2678.
- apo-ACP + CoA ⇌ Adenosine 3-5-bisphosphate + ACP in the cytosol. CoA:apo-[acyl-carrier-protein] pantetheinephosphotransferase (EC 2.7.8.-, 2.7.8.7), encoded by ash:AL1_17190.
- Pantetheine + ATP ⇌ Phosphopantetheine + ADP + H+ in the cytosol. ATP:pantothenate 4'-phosphotransferase (EC 2.7.1.33, 2.7.1.34), encoded by aok:A3BBH6_03320.
- Phosphopantetheine + ATP → PPi + Dephospho-CoA in the cytosol. Pantetheine-Phosphate Adenylyltransferase (EC 2.7.7.3), encoded by ash:AL1_25060.
- Dephospho-CoA + ATP → ADP + CoA + H+ in the cytosol. Dephospho-Coa Kinase (EC 2.7.1.24), encoded by pdt:Prede_1602 or ash:AL1_02340.
- PAN + ATP ⇌ 4-phosphopantothenate + ADP + H+ in the cytosol. ATP:pantothenate 4'-phosphotransferase (EC 2.7.1.33), encoded by aok:A3BBH6_03320.
- 4-phosphopantothenate + CTP + L-Cysteine → PPi + CMP + 2 H+ + (R)-4'-Phosphopantothenoyl-L-cysteine in the cytosol. (R)-4'-Phosphopantothenate:L-Cysteine Ligase (EC 6.3.2.5), encoded by ada:A5CPEGH6_16050.
- N-Pantothenoylcysteine + ATP ⇌ (R)-4'-Phosphopantothenoyl-L-cysteine + ADP + H+ in the cytosol. ATP:pantothenate 4'-phosphotransferase (EC 2.7.1.33), encoded by aok:A3BBH6_03320.
- (R)-4'-Phosphopantothenoyl-L-cysteine + H+ → CO2 + Phosphopantetheine in the cytosol. N-[(R)-4'-Phosphopantothenoyl]-L-cysteine carboxy-lyase (EC 4.1.1.36), encoded by ada:A5CPEGH6_16050.

Genes: afd:Alfi_1460, ash:AL1_08320, ash:AL1_08300, ash:AL1_08310, ash:AL1_17190, pdt:Prede_1602, ash:AL1_02340, ash:AL1_25060, afd:Alfi_2678, aok:A3BBH6_03320, ada:A5CPEGH6_16050